One subsystem of AGORA 1.03 Anaerobiospirillum succiniciproducens DSM 640001, a genome-scale metabolic model of Anaerobiospirillum succiniciproducens DSM 640001: 14 reactions and 8 genes.

1. 1-deoxy-D-xylulose 5-phosphate synthase, EC 2.2.1.7
   Glyceraldehyde 3-phosphate + H+ + pyruvate => CO2 + 1-deoxy-D-xylulose 5-phosphate  (cytosol)
   Genes: g.207031.CDS.226

2. 1-deoxy-D-xylulose reductoisomerase, reversible
   1-deoxy-D-xylulose 5-phosphate + H+ + NADPH <=> 2-C-methyl-D-erythritol 4-phosphate + NADP+  (cytosol)
   Genes: g.207031.CDS.766

3. 2-C-methyl-D-erythritol 4-phosphate cytidylyltransferase, EC 2.7.7.60
   2-C-methyl-D-erythritol 4-phosphate + CTP + H+ => 4-(cytidine 5-diphospho)-2-C-methyl-D-erythritol + Diphosphate  (cytosol)
   Genes: g.207031.CDS.1640

4. 4-(cytidine 5-diphospho)-2-C-methyl-D-erythritol kinase, EC 2.7.1.148
   4-(cytidine 5-diphospho)-2-C-methyl-D-erythritol + ATP => 2-phospho-4-(cytidine 5-diphospho)-2-C-methyl-D-erythritol + ADP + H+  (cytosol)
   Genes: g.207031.CDS.316

5. 2-C-methyl-D-erythritol 2,4-cyclodiphosphate synthase, EC 4.6.1.12
   2-phospho-4-(cytidine 5-diphospho)-2-C-methyl-D-erythritol => 2-C-methyl-D-erythritol 2,4-cyclodiphosphate + CMP  (cytosol)
   Genes: g.207031.CDS.1548

6. 2C-methyl-D-erythritol 2,4 cyclodiphosphate dehydratase
   2-C-methyl-D-erythritol 2,4-cyclodiphosphate + NADH => 1-hydroxy-2-methyl-2-(E)-butenyl 4-diphosphate + H2O + NAD+  (cytosol)
   Genes: g.207031.CDS.1612

7. 1-hydroxy-2-methyl-2-(E)-butenyl 4-diphosphate reductase (dmpp), EC 1.17.1.2
   1-hydroxy-2-methyl-2-(E)-butenyl 4-diphosphate + H+ + NADH => Dimethylallyl diphosphate + H2O + NAD+  (cytosol)
   Genes: g.207031.CDS.1577

8. 4-hydroxy-3-methylbut-2-enyl diphosphate reductase (NADP), reversible
   1-hydroxy-2-methyl-2-(E)-butenyl 4-diphosphate + H+ + NADPH <=> Dimethylallyl diphosphate + H2O + NADP+  (cytosol)
   Genes: g.207031.CDS.1577

9. 1-hydroxy-2-methyl-2-(E)-butenyl 4-diphosphate reductase (ipdp), EC 1.17.1.2
   1-hydroxy-2-methyl-2-(E)-butenyl 4-diphosphate + H+ + NADH => H2O + Isopentenyl diphosphate + NAD+  (cytosol)
   Genes: g.207031.CDS.1577

10. geranylgeranyltranstransferase, EC 2.5.1.81
   2-trans,6-trans,10-trans-geranylgeranyl diphosphate(3-) + Isopentenyl diphosphate => all-trans-Pentaprenyl diphosphate + Diphosphate  (cytosol)
   Genes: g.207031.CDS.1460

11. trans-pentaprenyltranstransferase, EC 2.5.1.-
   Isopentenyl diphosphate + all-trans-Pentaprenyl diphosphate => all-trans-Hexaprenyl diphosphate + Diphosphate  (cytosol)
   Genes: g.207031.CDS.1460

12. trans-hexaprenyltranstransferase, EC 2.5.1.-
   all-trans-Hexaprenyl diphosphate + Isopentenyl diphosphate => all-trans-Heptaprenyl diphosphate + Diphosphate  (cytosol)
   Genes: g.207031.CDS.1460

13. all-trans-Heptaprenyltransferase
   all-trans-Heptaprenyl diphosphate + Isopentenyl diphosphate => all-trans-Octaprenyl diphosphate + Diphosphate  (cytosol)
   Genes: g.207031.CDS.1460

14. isopentenyl-diphosphateNAD(P)+ oxidoreductase
   1-hydroxy-2-methyl-2-(E)-butenyl 4-diphosphate + H+ + NADPH => H2O + Isopentenyl diphosphate + NADP+  (cytosol)
   Genes: g.207031.CDS.1577

Subsystem: Terpenoid backbone biosynthesis